Carbon metabolism - Subtercola endophyticus
KEGG pathway suba01200
Organism: Subtercola endophyticus (Prokaryotes > Bacteria > Actinomycetota > Subtercola)
Derived from the reference map by orthology, which does not show that the pathway is active here.
Class: Pathway map

## Pentose phosphate pathway (Pentose phosphate cycle) (module M00004, complete in this genome)
Step 1: beta-D-Glucose 6-phosphate => D-Glucono-1,5-lactone 6-phosphate. beta-D-Glucose 6-phosphate + NADP+ <=> D-Glucono-1,5-lactone 6-phosphate + NADPH + H+ (R02736, EC 1.1.1.363, 1.1.1.49). Catalysed by glucose-6-phosphate 1-dehydrogenase: zwf (LQ955_02555), zwf (LQ955_06230), LQ955_11600. Alternatively: beta-D-Glucose 6-phosphate + NAD+ <=> D-Glucono-1,5-lactone 6-phosphate + NADH + H+ (R10907, EC 1.1.1.363). Catalysed by glucose-6-phosphate 1-dehydrogenase: zwf, LQ955_11600.
Step 2: D-Glucono-1,5-lactone 6-phosphate => 6-Phospho-D-gluconate. D-Glucono-1,5-lactone 6-phosphate + H2O <=> 6-Phospho-D-gluconate (R02035, EC 3.1.1.31). Catalysed by 6-phosphogluconolactonase: pgl (LQ955_06220).
Step 3: 6-Phospho-D-gluconate => D-Ribulose 5-phosphate. 6-Phospho-D-gluconate + NADP+ <=> D-Ribulose 5-phosphate + CO2 + NADPH + H+ (R01528, EC 1.1.1.44). Catalysed by 6-phosphogluconate dehydrogenase: gndA (LQ955_02935), gnd (LQ955_15335). Alternatively: 6-Phospho-D-gluconate + NAD+ <=> D-Ribulose 5-phosphate + CO2 + NADH + H+ (R10221, EC 1.1.1.343). Catalysed by 6-phosphogluconate dehydrogenase: gndA, gnd.
Step 4: D-Ribulose 5-phosphate <=> D-Xylulose 5-phosphate (R01529, EC 5.1.3.1). Catalysed by ribulose-phosphate 3-epimerase: rpe (LQ955_06015).
Step 5: From the product of step 3: D-Ribulose 5-phosphate <=> D-Ribose 5-phosphate. D-Ribose 5-phosphate <=> D-Ribulose 5-phosphate (R01056, EC 5.3.1.6). Catalysed by ribose 5-phosphate isomerase B: LQ955_09185, LQ955_17580.
Step 6: D-Ribose 5-phosphate + D-Xylulose 5-phosphate <=> Sedoheptulose 7-phosphate + D-Glyceraldehyde 3-phosphate. Sedoheptulose 7-phosphate + D-Glyceraldehyde 3-phosphate <=> D-Ribose 5-phosphate + D-Xylulose 5-phosphate (R01641, EC 2.2.1.1). Catalysed by transketolase: tkt (LQ955_06245), LQ955_16305, LQ955_16310.
Step 7: Sedoheptulose 7-phosphate + D-Glyceraldehyde 3-phosphate <=> D-Erythrose 4-phosphate + D-Fructose 6-phosphate (R08575, EC 2.2.1.2). Catalysed by transaldolase: tal (LQ955_06240).
Step 8: D-Erythrose 4-phosphate + D-Xylulose 5-phosphate <=> D-Fructose 6-phosphate + D-Glyceraldehyde 3-phosphate. D-Fructose 6-phosphate + D-Glyceraldehyde 3-phosphate <=> D-Erythrose 4-phosphate + D-Xylulose 5-phosphate (R01067, EC 2.2.1.1). Catalysed by transketolase: tkt, LQ955_16305, LQ955_16310.
Step 9: D-Fructose 6-phosphate <=> alpha-D-Glucose 6-phosphate. alpha-D-Glucose 6-phosphate <=> D-Fructose 6-phosphate (R13199, EC 5.3.1.9). Catalysed by glucose-6-phosphate isomerase: LQ955_06235, pgi (LQ955_17645).
Step 10: alpha-D-Glucose 6-phosphate <=> beta-D-Glucose 6-phosphate (R02739, EC 5.3.1.9). Catalysed by glucose-6-phosphate isomerase: LQ955_06235, pgi.

## Glycolysis (Embden-Meyerhof pathway), glucose => pyruvate (module M00001, complete in this genome)
Step 1: alpha-D-Glucose => alpha-D-Glucose 6-phosphate. ATP + alpha-D-Glucose <=> ADP + alpha-D-Glucose 6-phosphate (R01786, EC 2.7.1.2). Catalysed by glucokinase: LQ955_07035, LQ955_17085. Alternatively: Polyphosphate + alpha-D-Glucose <=> Polyphosphate + alpha-D-Glucose 6-phosphate (R02189, EC 2.7.1.63). Catalysed by polyphosphate glucokinase: LQ955_05405.
Step 2: alpha-D-Glucose 6-phosphate <=> D-Fructose 6-phosphate. Reaction R13199 (LQ955_06235, pgi), as in step 9 of module M00004.
Step 3: D-Fructose 6-phosphate => D-Fructose 1,6-bisphosphate. ATP + D-Fructose 6-phosphate <=> ADP + D-Fructose 1,6-bisphosphate (R00756, EC 2.7.1.11). Catalysed by ATP-dependent phosphofructokinase / diphosphate-dependent phosphofructokinase: LQ955_06150.
Step 4: D-Fructose 1,6-bisphosphate <=> Glycerone phosphate + D-Glyceraldehyde 3-phosphate (R01068, EC 4.1.2.13). Catalysed by fructose-bisphosphate aldolase, class II: fbaA (LQ955_03535).
Step 5: Glycerone phosphate <=> D-Glyceraldehyde 3-phosphate. D-Glyceraldehyde 3-phosphate <=> Glycerone phosphate (R01015, EC 5.3.1.1). Catalysed by triosephosphate isomerase (TIM): tpiA (LQ955_06200).
Step 6: D-Glyceraldehyde 3-phosphate <=> 3-Phospho-D-glyceroyl phosphate. D-Glyceraldehyde 3-phosphate + Orthophosphate + NAD+ <=> 3-Phospho-D-glyceroyl phosphate + NADH + H+ (R01061, EC 1.2.1.12). Catalysed by glyceraldehyde 3-phosphate dehydrogenase (phosphorylating): gap (LQ955_06190).
Step 7: 3-Phospho-D-glyceroyl phosphate <=> 3-Phospho-D-glycerate. ATP + 3-Phospho-D-glycerate <=> ADP + 3-Phospho-D-glyceroyl phosphate (R01512, EC 2.7.2.3). Catalysed by phosphoglycerate kinase: LQ955_06195.
Step 8: 3-Phospho-D-glycerate <=> 2-Phospho-D-glycerate. 2-Phospho-D-glycerate <=> 3-Phospho-D-glycerate (R01518, EC 5.4.2.11). Catalysed by 2,3-bisphosphoglycerate-dependent phosphoglycerate mutase: LQ955_01585.
Step 9: 2-Phospho-D-glycerate <=> Phosphoenolpyruvate. 2-Phospho-D-glycerate <=> Phosphoenolpyruvate + H2O (R00658, EC 4.2.1.11). Catalysed by enolase 1/2/3: eno (LQ955_03020).
Step 10: Phosphoenolpyruvate => Pyruvate. ATP + Pyruvate <=> ADP + Phosphoenolpyruvate (R00200, EC 2.7.1.40). Catalysed by pyruvate kinase: pyk (LQ955_06085).

## Citrate cycle (TCA cycle, Krebs cycle) (module M00009, complete in this genome)
Step 1: Acetyl-CoA + Oxaloacetate <=> Citrate. Citrate + CoA <=> Acetyl-CoA + H2O + Oxaloacetate (R00351, EC 2.3.3.1, 2.3.3.5). Catalysed by citrate synthase: LQ955_03705, LQ955_04850; 2-methylcitrate synthase: LQ955_19890.
Step 2: Citrate => Isocitrate. Citrate <=> cis-Aconitate + H2O (R01325, EC 4.2.1.3). Catalysed by aconitate hydratase A / 2-methylisocitrate dehydratase: acnA (LQ955_05600). Then: Isocitrate <=> cis-Aconitate + H2O (R01900, EC 4.2.1.3). Catalysed by aconitate hydratase A / 2-methylisocitrate dehydratase: acnA. Alternatively: Citrate <=> Isocitrate (R01324, EC 4.2.1.3). Catalysed by aconitate hydratase A / 2-methylisocitrate dehydratase: acnA.
Step 3: Isocitrate => 2-Oxoglutarate. Isocitrate + NADP+ <=> Oxalosuccinate + NADPH + H+ (R01899, EC 1.1.1.42). Catalysed by isocitrate dehydrogenase: LQ955_00975. Then: Oxalosuccinate <=> 2-Oxoglutarate + CO2 (R00268, EC 1.1.1.42). Catalysed by isocitrate dehydrogenase: LQ955_00975. Alternatively: Isocitrate + NADP+ <=> 2-Oxoglutarate + CO2 + NADPH + H+ (R00267, EC 1.1.1.42). Catalysed by isocitrate dehydrogenase: LQ955_00975.
Step 4: 2-Oxoglutarate + Enzyme N6-(lipoyl)lysine => [Dihydrolipoyllysine-residue succinyltransferase] S-succinyldihydrolipoyllysine. 2-Oxoglutarate + Thiamin diphosphate <=> 3-Carboxy-1-hydroxypropyl-ThPP + CO2 (R00621, EC 1.2.4.2). Catalysed by multifunctional 2-oxoglutarate metabolism enzyme: LQ955_04280. Then: 3-Carboxy-1-hydroxypropyl-ThPP + Enzyme N6-(lipoyl)lysine <=> [Dihydrolipoyllysine-residue succinyltransferase] S-succinyldihydrolipoyllysine + Thiamin diphosphate (R03316, EC 1.2.4.2). Catalysed by multifunctional 2-oxoglutarate metabolism enzyme: LQ955_04280. Alternatively: 2-Oxoglutarate + Enzyme N6-(lipoyl)lysine <=> [Dihydrolipoyllysine-residue succinyltransferase] S-succinyldihydrolipoyllysine + CO2 (R01700, EC 1.2.4.2). Catalysed by multifunctional 2-oxoglutarate metabolism enzyme: LQ955_04280.
Step 5: [Dihydrolipoyllysine-residue succinyltransferase] S-succinyldihydrolipoyllysine => Succinyl-CoA + Enzyme N6-(dihydrolipoyl)lysine. Succinyl-CoA + Enzyme N6-(dihydrolipoyl)lysine <=> CoA + [Dihydrolipoyllysine-residue succinyltransferase] S-succinyldihydrolipoyllysine (R02570, EC 2.3.1.61). Catalysed by multifunctional 2-oxoglutarate metabolism enzyme: LQ955_04280.
Step 6: Enzyme N6-(dihydrolipoyl)lysine => Enzyme N6-(lipoyl)lysine. Enzyme N6-(dihydrolipoyl)lysine + NAD+ <=> Enzyme N6-(lipoyl)lysine + NADH + H+ (R07618, EC 1.8.1.4). Catalysed by dihydrolipoyl dehydrogenase: lpdA (LQ955_03310), lpdA (LQ955_05495).
Step 7: Succinyl-CoA <=> Succinate. ATP + Succinate + CoA <=> ADP + Orthophosphate + Succinyl-CoA (R00405, EC 6.2.1.5). Catalysed by succinyl-CoA synthetase alpha subunit: sucD (LQ955_00920); succinyl-CoA synthetase beta subunit: sucC (LQ955_00915).
Step 8: Succinate <=> Fumarate. Quinone + Succinate <=> Hydroquinone + Fumarate (R02164, EC 1.3.5.1). Catalysed by succinate dehydrogenase flavoprotein subunit: sdhA (LQ955_12120), LQ955_19020; succinate dehydrogenase iron-sulfur subunit: LQ955_12125; succinate dehydrogenase cytochrome b subunit: sdhC (LQ955_12110); succinate dehydrogenase membrane anchor subunit: LQ955_12115.
Step 9: Fumarate <=> (S)-Malate. (S)-Malate <=> Fumarate + H2O (R01082, EC 4.2.1.2). Catalysed by fumarate hydratase, class II: LQ955_03490.
Step 10: (S)-Malate => Oxaloacetate. (S)-Malate + Quinone <=> Oxaloacetate + Hydroquinone (R00361, EC 1.1.5.4). Catalysed by malate dehydrogenase (quinone): LQ955_12500.

## Methylcitrate cycle (module M00982, complete in this genome)
Step 1: Oxaloacetate + Propanoyl-CoA <=> 2-Methylcitrate. 2-Methylcitrate + CoA <=> Propanoyl-CoA + Oxaloacetate + H2O (R00931, EC 2.3.3.5). Catalysed by 2-methylcitrate synthase: LQ955_19890.
Step 2: 2-Methylcitrate => 2-Methyl-trans-aconitate. Reaction R11263. No gene is listed for this step.
Step 3: 2-Methyl-trans-aconitate => (Z)-But-2-ene-1,2,3-tricarboxylate. Reaction R11264. No gene is listed for this step.
- Alternative to steps 2-3: 2-Methylcitrate => (Z)-But-2-ene-1,2,3-tricarboxylate. 2-Methylcitrate <=> (Z)-But-2-ene-1,2,3-tricarboxylate + H2O (R04424, EC 4.2.1.79). Catalysed by 2-methylcitrate dehydratase: LQ955_19880.
Step 4: (Z)-But-2-ene-1,2,3-tricarboxylate <=> (2S,3R)-3-Hydroxybutane-1,2,3-tricarboxylate. (2S,3R)-3-Hydroxybutane-1,2,3-tricarboxylate <=> (Z)-But-2-ene-1,2,3-tricarboxylate + H2O (R04425, EC 4.2.1.99). Catalysed by aconitate hydratase A / 2-methylisocitrate dehydratase: acnA.
Step 5: (2S,3R)-3-Hydroxybutane-1,2,3-tricarboxylate <=> Succinate. (2S,3R)-3-Hydroxybutane-1,2,3-tricarboxylate <=> Pyruvate + Succinate (R00409, EC 4.1.3.30). Catalysed by isocitrate/methylisocitrate lyase: LQ955_13115; methylisocitrate lyase: prpB (LQ955_19885).
Step 6: Succinate <=> Fumarate. Reaction R02164 (sdhA, LQ955_19020, LQ955_12125, sdhC, LQ955_12115), as in step 8 of module M00009.
Step 7: Fumarate <=> (S)-Malate. Reaction R01082 (LQ955_03490), as in step 9 of module M00009.
Step 8: (S)-Malate => Oxaloacetate. Reaction R00361 (LQ955_12500), as in step 10 of module M00009.

## Glycine cleavage system (module M00621, complete in this genome)
Step 1: Glycine + Lipoylprotein <=> [Protein]-S8-aminomethyldihydrolipoyllysine + CO2 (R03425, EC 1.4.4.2). Catalysed by glycine cleavage system P protein (glycine dehydrogenase): gcvP (LQ955_03620), gcvP (LQ955_06690).
Step 2: [Protein]-S8-aminomethyldihydrolipoyllysine + Tetrahydrofolate <=> Dihydrolipoylprotein + 5,10-Methylenetetrahydrofolate + Ammonia (R04125, EC 2.1.2.10). Catalysed by glycine cleavage system T protein (aminomethyltransferase): gcvT (LQ955_03610).
Step 3: Dihydrolipoylprotein => Lipoylprotein. Dihydrolipoylprotein + NAD+ <=> Lipoylprotein + NADH + H+ (R03815, EC 1.8.1.4). Catalysed by dihydrolipoyl dehydrogenase: lpdA.
Step 4: From the substrate of step 2: Glycine + Tetrahydrofolate => Ammonia + 5,10-Methylenetetrahydrofolate. Glycine + Tetrahydrofolate + NAD+ <=> 5,10-Methylenetetrahydrofolate + Ammonia + CO2 + NADH + H+ (R01221, EC 1.4.1.27). Catalysed by glycine cleavage system P protein (glycine dehydrogenase): gcvP; dihydrolipoyl dehydrogenase: lpdA; glycine cleavage system T protein (aminomethyltransferase): gcvT.

## Serine biosynthesis, glycerate-3P => serine (module M00020, complete in this genome)
Step 1: 3-Phospho-D-glycerate => 3-Phosphonooxypyruvate. 3-Phospho-D-glycerate + NAD+ <=> 3-Phosphonooxypyruvate + NADH + H+ (R01513, EC 1.1.1.95). Catalysed by D-3-phosphoglycerate dehydrogenase / 2-oxoglutarate reductase: serA (LQ955_11520).
Step 2: 3-Phosphonooxypyruvate => O-Phospho-L-serine. O-Phospho-L-serine + 2-Oxoglutarate <=> 3-Phosphonooxypyruvate + L-Glutamate (R04173, EC 2.6.1.52). Catalysed by phosphoserine aminotransferase: serC (LQ955_02070).
Step 3: O-Phospho-L-serine => L-Serine. O-Phospho-L-serine + H2O <=> L-Serine + Orthophosphate (R00582, EC 3.1.3.3). Catalysed by phosphoserine phosphatase: serB (LQ955_06325).

## Cysteine biosynthesis, serine => cysteine (module M00021, complete in this genome)
Step 1: L-Serine => O-Acetyl-L-serine. L-Serine + Acetyl-CoA <=> O-Acetyl-L-serine + CoA (R00586, EC 2.3.1.30). Catalysed by serine O-acetyltransferase: cysE (LQ955_04240).
Step 2: O-Acetyl-L-serine + Hydrogen sulfide => L-Cysteine. O-Acetyl-L-serine + Hydrogen sulfide <=> L-Cysteine + Acetate (R00897, EC 2.5.1.47). Catalysed by cysteine synthase: cysK (LQ955_04245).

## Phosphate acetyltransferase-acetate kinase pathway, acetyl-CoA => acetate (module M00579, complete in this genome)
Step 1: Acetyl-CoA <=> Acetyl phosphate. Acetyl-CoA + Orthophosphate <=> CoA + Acetyl phosphate (R00230, EC 2.3.1.8). Catalysed by phosphate acetyltransferase: pta (LQ955_12780).
Step 2: Acetyl phosphate <=> Acetate. ATP + Acetate <=> ADP + Acetyl phosphate (R00315, EC 2.7.2.1). Catalysed by acetate kinase: LQ955_12775.

## Reductive pentose phosphate cycle (Calvin cycle) (module M00165, partly present)
Step 1: CO2 + D-Ribulose 1,5-bisphosphate => 3-Phospho-D-glycerate. Reaction R00024. No gene is listed for this step.
Step 2: 3-Phospho-D-glycerate <=> 3-Phospho-D-glyceroyl phosphate. Reaction R01512 (LQ955_06195), as in step 7 of module M00001.
Step 3: 3-Phospho-D-glyceroyl phosphate <=> D-Glyceraldehyde 3-phosphate. Reaction R01061 (gap), as in step 6 of module M00001.
Step 4: D-Glyceraldehyde 3-phosphate <=> Glycerone phosphate. Reaction R01015 (tpiA), as in step 5 of module M00001.
Step 5: D-Glyceraldehyde 3-phosphate + Glycerone phosphate <=> D-Fructose 1,6-bisphosphate. Reaction R01068 (fbaA), as in step 4 of module M00001.
Step 6: D-Fructose 1,6-bisphosphate => D-Fructose 6-phosphate. D-Fructose 1,6-bisphosphate + H2O <=> D-Fructose 6-phosphate + Orthophosphate (R00762, EC 3.1.3.11). Catalysed by fructose-1,6-bisphosphatase II: glpX (LQ955_03540).
Step 7: D-Fructose 6-phosphate + D-Glyceraldehyde 3-phosphate <=> D-Erythrose 4-phosphate + D-Xylulose 5-phosphate. Reaction R01067 (tkt, LQ955_16305, LQ955_16310), as in step 8 of module M00004.
Step 8: D-Erythrose 4-phosphate + Glycerone phosphate => Sedoheptulose 1,7-bisphosphate. Sedoheptulose 1,7-bisphosphate <=> Glycerone phosphate + D-Erythrose 4-phosphate (R01829, EC 4.1.2.13). Catalysed by fructose-bisphosphate aldolase, class II: fbaA.
Step 9: From the product of step 7: D-Erythrose 4-phosphate + D-Fructose 6-phosphate <=> Sedoheptulose 7-phosphate + D-Glyceraldehyde 3-phosphate. Reaction R08575 (tal), as in step 7 of module M00004.
Step 10: From the product of step 8: Sedoheptulose 1,7-bisphosphate => Sedoheptulose 7-phosphate. Reaction R01845. No gene is listed for this step.
Step 11: Sedoheptulose 7-phosphate + D-Glyceraldehyde 3-phosphate <=> D-Ribose 5-phosphate + D-Xylulose 5-phosphate. Reaction R01641 (tkt, LQ955_16305, LQ955_16310), as in step 6 of module M00004.
Step 12: D-Ribose 5-phosphate <=> D-Ribulose 5-phosphate. Reaction R01056 (LQ955_09185, LQ955_17580), as in step 5 of module M00004.
Step 13: From the product of step 11: D-Xylulose 5-phosphate <=> D-Ribulose 5-phosphate. Reaction R01529 (rpe), as in step 4 of module M00004.
Step 14: D-Ribulose 5-phosphate => D-Ribulose 1,5-bisphosphate. Reaction R01523. No gene is listed for this step.

## Semi-phosphorylative Entner-Doudoroff pathway, gluconate => glycerate-3P (module M00308, partly present)
Step 1: D-Gluconic acid => 2-Dehydro-3-deoxy-D-gluconate. Reaction R01538. No gene is listed for this step.
Step 2: 2-Dehydro-3-deoxy-D-gluconate => 2-Dehydro-3-deoxy-6-phospho-D-gluconate. ATP + 2-Dehydro-3-deoxy-D-gluconate <=> ADP + 2-Dehydro-3-deoxy-6-phospho-D-gluconate (R01541, EC 2.7.1.45). Catalysed by 2-dehydro-3-deoxygluconokinase: LQ955_08900.
Step 3: 2-Dehydro-3-deoxy-6-phospho-D-gluconate <=> D-Glyceraldehyde 3-phosphate + Pyruvate (R05605, EC 4.1.2.14). Catalysed by 2-dehydro-3-deoxyphosphogluconate aldolase / (4S)-4-hydroxy-2-oxoglutarate aldolase: LQ955_08905.
Step 4: D-Glyceraldehyde 3-phosphate <=> 3-Phospho-D-glyceroyl phosphate. Reaction R01061 (gap), as in step 6 of module M00001.
Step 5: 3-Phospho-D-glyceroyl phosphate <=> 3-Phospho-D-glycerate. Reaction R01512 (LQ955_06195), as in step 7 of module M00001.

## Glyoxylate cycle (module M00012, partly present)
Step 1: Acetyl-CoA + Oxaloacetate <=> Citrate. Reaction R00351 (LQ955_03705, LQ955_04850, LQ955_19890), as in step 1 of module M00009.
Step 2: Citrate => cis-Aconitate. Reaction R01325 (acnA), as in step 2 of module M00009.
Step 3: cis-Aconitate => Isocitrate. Reaction R01900 (acnA), as in step 2 of module M00009.
Step 4: Isocitrate => Glyoxylate. Isocitrate <=> Succinate + Glyoxylate (R00479, EC 4.1.3.1). Catalysed by isocitrate/methylisocitrate lyase: LQ955_13115.
Step 5: Acetyl-CoA + Glyoxylate <=> (S)-Malate. (S)-Malate + CoA <=> Acetyl-CoA + H2O + Glyoxylate (R00472, EC 2.3.3.9). Catalysed by malate synthase: LQ955_13105, aceB (LQ955_13110).
Step 6: (S)-Malate <=> Oxaloacetate. Reaction R00342. No gene is listed for this step.

## Further reactions
- Acetyl-CoA => Malonyl-CoA. ATP + Acetyl-CoA + HCO3- <=> ADP + Orthophosphate + Malonyl-CoA (R00742, EC 6.4.1.2). Catalysed by acetyl-CoA/propionyl-CoA/long-chain acyl-CoA carboxylase, biotin carboxylase, biotin carboxyl carrier protein: LQ955_12000.
- Propanoyl-CoA => (S)-Methylmalonyl-CoA. ATP + Propanoyl-CoA + HCO3- <=> ADP + Orthophosphate + (S)-Methylmalonyl-CoA (R01859, EC 6.4.1.3). Catalysed by acetyl-CoA/propionyl-CoA/long-chain acyl-CoA carboxylase, biotin carboxylase, biotin carboxyl carrier protein: LQ955_12000; propionyl-CoA/long-chain acyl-CoA carboxylase carboxyl transferase subunit: LQ955_11960.
- 2-Methylfumaryl-CoA <=> 3-Methylfumaryl-CoA (R09283, EC 5.4.1.3). Catalysed by 2-methylfumaryl-CoA isomerase: LQ955_15165.
- 3-Methylfumaryl-CoA => (3S)-Citramalyl-CoA. 3-Methylfumaryl-CoA + H2O <=> (3S)-Citramalyl-CoA (R09282, EC 4.2.1.153). Catalysed by 3-methylfumaryl-CoA hydratase: LQ955_15075.
- Acetoacetyl-CoA <=> Acetyl-CoA. 2 Acetyl-CoA <=> CoA + Acetoacetyl-CoA (R00238, EC 2.3.1.16, 2.3.1.9). Catalysed by acetyl-CoA C-acetyltransferase: LQ955_10670, LQ955_14055, LQ955_14125, LQ955_14945, LQ955_15065.
- Pyruvate => Phosphoenolpyruvate. ATP + Pyruvate + H2O <=> AMP + Phosphoenolpyruvate + Orthophosphate (R00199, EC 2.7.9.2). Catalysed by pyruvate, water dikinase: ppsA (LQ955_17820).
- Phosphoenolpyruvate => Oxaloacetate. Orthophosphate + Oxaloacetate <=> H2O + Phosphoenolpyruvate + CO2 (R00345, EC 4.1.1.31). Catalysed by phosphoenolpyruvate carboxylase: LQ955_04190.
- Pyruvate => Oxaloacetate. ATP + Pyruvate + HCO3- <=> ADP + Orthophosphate + Oxaloacetate (R00344, EC 6.4.1.1). Catalysed by pyruvate carboxylase: LQ955_07050.
- Hydrogen peroxide => Oxygen. 2 Hydrogen peroxide <=> Oxygen + 2 H2O (R00009, EC 1.11.1.6). Catalysed by catalase: LQ955_18265.
- Glycine => L-Serine. 5,10-Methylenetetrahydrofolate + Glycine + H2O <=> Tetrahydrofolate + L-Serine (R00945, EC 2.1.2.1). Catalysed by glycine hydroxymethyltransferase: LQ955_01000.
- Acetate => Acetyl-CoA. ATP + Acetate + CoA <=> AMP + Diphosphate + Acetyl-CoA (R00235, EC 6.2.1.1). Catalysed by acetyl-CoA synthetase: acs (LQ955_05365), acs (LQ955_12285), LQ955_14100, LQ955_17680.
- 10-Formyltetrahydrofolate => 5,10-Methenyltetrahydrofolate. 5,10-Methenyltetrahydrofolate + H2O <=> 10-Formyltetrahydrofolate + H+ (R01655, EC 3.5.4.9). Catalysed by methylenetetrahydrofolate dehydrogenase (NADP+) / methenyltetrahydrofolate cyclohydrolase: folD (LQ955_12195).
- 5,10-Methenyltetrahydrofolate => 5,10-Methylenetetrahydrofolate. 5,10-Methylenetetrahydrofolate + NADP+ <=> 5,10-Methenyltetrahydrofolate + NADPH (R01220, EC 1.5.1.5). Catalysed by methylenetetrahydrofolate dehydrogenase (NADP+) / methenyltetrahydrofolate cyclohydrolase: folD.
- Propanoyl-CoA => Propenoyl-CoA. Propanoyl-CoA + Oxygen <=> Propenoyl-CoA + Hydrogen peroxide (R12356, EC 1.3.3.6). Catalysed by acyl-CoA oxidase: LQ955_18595.
- 3-Oxopropanoate => Acetyl-CoA. 3-Oxopropanoate + CoA + NAD+ <=> Acetyl-CoA + CO2 + NADH + H+ (R00705, EC 1.2.1.18, 1.2.1.27). Catalysed by malonate-semialdehyde dehydrogenase (acetylating) / methylmalonate-semialdehyde dehydrogenase: LQ955_03550, LQ955_14050, LQ955_19690.
- 3-Oxopropanoate => Acetyl-CoA. 3-Oxopropanoate + CoA + NADP+ <=> Acetyl-CoA + CO2 + NADPH + H+ (R00706, EC 1.2.1.18). Catalysed by malonate-semialdehyde dehydrogenase (acetylating) / methylmalonate-semialdehyde dehydrogenase: LQ955_03550, LQ955_14050, LQ955_19690.
- D-Ribose 5-phosphate <=> 5-Phospho-alpha-D-ribose 1-diphosphate. ATP + D-Ribose 5-phosphate <=> AMP + 5-Phospho-alpha-D-ribose 1-diphosphate (R01049, EC 2.7.6.1). Catalysed by ribose-phosphate pyrophosphokinase: LQ955_02915.
- Pyruvate => Acetyl-CoA. Pyruvate + CoA + NAD+ <=> Acetyl-CoA + CO2 + NADH + H+ (R00209, EC 1.2.1.104). Catalysed by pyruvate dehydrogenase E1 component: aceE (LQ955_05245); dihydrolipoyl dehydrogenase: lpdA; pyruvate dehydrogenase E2 component (dihydrolipoyllysine-residue acetyltransferase): sucB (LQ955_05490).
- Butanoyl-CoA => Crotonoyl-CoA. Butanoyl-CoA + FAD <=> FADH2 + Crotonoyl-CoA (R01175, EC 1.3.3.6). Catalysed by acyl-CoA oxidase: LQ955_18595.
- (S)-3-Hydroxybutanoyl-CoA <=> Acetoacetyl-CoA. (S)-3-Hydroxybutanoyl-CoA + NADP+ <=> Acetoacetyl-CoA + NADPH + H+ (R01976, EC 1.1.1.157). Catalysed by 3-hydroxybutyryl-CoA dehydrogenase: LQ955_19985.
- 2-Oxoglutarate => Succinyl-CoA. 2-Oxoglutarate + CoA + NAD+ <=> Succinyl-CoA + CO2 + NADH + H+ (R08549, EC 1.2.1.105). Catalysed by dihydrolipoyl dehydrogenase: lpdA; multifunctional 2-oxoglutarate metabolism enzyme: LQ955_04280.
- alpha-D-Glucose 6-phosphate <=> beta-D-Fructose 6-phosphate (R02740, EC 5.3.1.9). Catalysed by glucose-6-phosphate isomerase: LQ955_06235, pgi.
- L-Serine => Ammonia + Pyruvate. L-Serine <=> Pyruvate + Ammonia (R00220, EC 4.3.1.17, 4.3.1.19). Catalysed by L-serine dehydratase: LQ955_17790; threonine dehydratase: ilvA (LQ955_03435).
- D-Gluconic acid => 6-Phospho-D-gluconate. ATP + D-Gluconic acid <=> ADP + 6-Phospho-D-gluconate (R01737, EC 2.7.1.12). Catalysed by gluconokinase: LQ955_13820.
- Formaldehyde => Formate. S-(Hydroxymethyl)glutathione + NAD+ <=> S-Formylglutathione + NADH + H+ (R06983, EC 1.1.1.284). Catalysed by S-(hydroxymethyl)glutathione dehydrogenase / alcohol dehydrogenase: LQ955_14205.
- Links beta-D-Glucose and D-Glucono-1,5-lactone. beta-D-Glucose + NAD+ <=> D-Glucono-1,5-lactone + NADH + H+ (R01520, EC 1.1.1.47). Catalysed by glucose 1-dehydrogenase: LQ955_10310.
- Links beta-D-Glucose and D-Glucono-1,5-lactone. beta-D-Glucose + NADP+ <=> D-Glucono-1,5-lactone + NADPH + H+ (R01521, EC 1.1.1.47). Catalysed by glucose 1-dehydrogenase: LQ955_10310.

## Modules complete in this genome
- Serine biosynthesis, glycerate-3P => serine (M00020)
- Cysteine biosynthesis, serine => cysteine (M00021)
- Citrate cycle, first carbon oxidation, oxaloacetate => 2-oxoglutarate (M00010)
- Citrate cycle, second carbon oxidation, 2-oxoglutarate => oxaloacetate (M00011)
- Glycolysis, core module involving three-carbon compounds (M00002)
- Pentose phosphate pathway (Pentose phosphate cycle) (M00004)
- PRPP biosynthesis, ribose-5P => PRPP (M00005)
- Pentose phosphate pathway, oxidative phase, glucose-6P => ribulose-5P (M00006)
- Glycolysis (Embden-Meyerhof pathway), glucose => pyruvate (M00001)
- Pentose phosphate pathway, non-oxidative phase, fructose-6P => ribose-5P (M00007)
- Citrate cycle (TCA cycle, Krebs cycle) (M00009)
- Glycine cleavage system (M00621)
- Phosphate acetyltransferase-acetate kinase pathway, acetyl-CoA => acetate (M00579)
- Pyruvate oxidation, pyruvate => acetyl-CoA (M00307)
- Methylcitrate cycle (M00982)
